Inositol phosphate metabolism in Clostridium papyrosolvens C7
Subsystem of AGORA2 Clostridium papyrosolvens C7, a genome-scale metabolic model of Clostridium papyrosolvens C7, version 2.01. It holds 4 reactions and 2 genes.

1. Myo-Inositol 1-Phosphatase (MI1PP), EC 3.1.3.25
   H2O + 1D-myo-inositol 1-phosphate(2-) -> myo-inositol + phosphate  (cytosol)
   Genes: L323_RS31805

2. inositol 2 dehydrogenase (INS2D), EC 1.1.1.18
   myo-inositol + NAD+ -> 2-Inosose + H+ + NADH  (cytosol)
   Genes: L323_RS30575

3. Myo-Inositol 3-Phosphatase (MI3PP), EC 3.1.3.25
   H2O + 1D-myo-inositol 3-phosphate(2-) -> myo-inositol + phosphate  (cytosol)
   Genes: L323_RS31805

4. Myo-Inositol 4-Phosphatase (MI4PP), EC 3.1.3.25
   H2O + 1D-myo-inositol 4-phosphate(2-) -> myo-inositol + phosphate  (cytosol)
   Genes: L323_RS31805